pathway_annotated_M_model (cdalldorf/coralme): Propanoate metabolism
Organism: an organism or community that the file does not name
3 reactions and 4 genes.
The model file names no subsystems; reactions are grouped by the subsystem or pathway that their identifiers have in BiGG, VMH, KEGG or MetaCyc, so a group may be only a fragment of its pathway.

1. Acetyl-CoA synthase (propionate) (ACS2), EC 6.2.1.17
   ATP + CoA + Propionate (n-C3:0) -> AMP + Propanoyl-CoA + Diphosphate  (cytosol)
   Genes: G_PA14_18150 [NCTC13359_01917]

2. (S)-Methylmalonate semialdehyde:NAD+ oxidoreductase (CoA-propanoylating) (MMTSAO), EC 1.2.1.27, 1.2.1.18
   CoA + (S)-Methylmalonate semialdehyde + NAD+ -> CO2 + NADH + Propanoyl-CoA  (cytosol)
   Genes: G_PA14_01600 [NCTC13359_00502] or G_PA14_54620 [NCTC13359_05281]

3. 1-Aminocyclopropane-1-carboxylate endolyase (deaminating) (rxn00738), EC 3.5.99.7
   1-Aminocyclopropane-1-carboxylate + H2O -> 2-Oxobutanoate + Ammonium  (cytosol)
   Genes: G_PA14_24190 [NCTC13359_02399]